Arginine biosynthesis - Caulobacter sp. NIBR1757
KEGG pathway caub00220
Organism: Caulobacter sp. NIBR1757 (Prokaryotes > Bacteria > Alphaproteobacteria > Caulobacter)
The steps and any description are KEGG's general ones. This genome's genes are matched to them by orthology.
Only part of this genome's gene assignments is listed here.
Class: Metabolism > Amino acid metabolism

Ornithine biosynthesis, glutamate => ornithine (module M00028, complete in this genome)
1. L-Glutamate => N-Acetyl-L-glutamate. Reaction R00259.
2. N-Acetyl-L-glutamate => N-Acetyl-L-glutamate 5-phosphate. ATP + N-Acetyl-L-glutamate <=> ADP + N-Acetyl-L-glutamate 5-phosphate (R02649, EC 2.7.2.8). Catalysed by acetylglutamate kinase: argB (AMEJIAPC_01021).
3. N-Acetyl-L-glutamate 5-phosphate => N-Acetyl-L-glutamate 5-semialdehyde. N-Acetyl-L-glutamate 5-semialdehyde + Orthophosphate + NADP+ <=> N-Acetyl-L-glutamate 5-phosphate + NADPH + H+ (R03443, EC 1.2.1.38). Catalysed by N-acetyl-gamma-glutamyl-phosphate reductase: argC (AMEJIAPC_02490).
4. N-Acetyl-L-glutamate 5-semialdehyde => N-Acetylornithine. N-Acetylornithine + 2-Oxoglutarate <=> N-Acetyl-L-glutamate 5-semialdehyde + L-Glutamate (R02283, EC 2.6.1.11). Catalysed by acetylornithine/N-succinyldiaminopimelate aminotransferase: argD (AMEJIAPC_01347).
5. N-Acetylornithine => L-Ornithine. N-Acetylornithine + H2O <=> Acetate + L-Ornithine (R00669, EC 3.5.1.16). Catalysed by acetylornithine deacetylase: argE (AMEJIAPC_04144).

Arginine biosynthesis, ornithine => arginine (module M00844, complete in this genome)
1. Carbamoyl phosphate + L-Ornithine => L-Citrulline. Carbamoyl phosphate + L-Ornithine <=> Orthophosphate + L-Citrulline (R01398, EC 2.1.3.3). Catalysed by ornithine carbamoyltransferase: argF (AMEJIAPC_01348).
2. L-Citrulline + L-Aspartate => N-(L-Arginino)succinate. ATP + L-Citrulline + L-Aspartate <=> AMP + Diphosphate + N-(L-Arginino)succinate (R01954, EC 6.3.4.5). Catalysed by argininosuccinate synthase: argG (AMEJIAPC_00095).
3. N-(L-Arginino)succinate => L-Arginine + Fumarate. N-(L-Arginino)succinate <=> Fumarate + L-Arginine (R01086, EC 4.3.2.1). Catalysed by argininosuccinate lyase: argH (AMEJIAPC_01907).

Ornithine-ammonia cycle (module M00978, partly present)
1. Ammonia => L-Glutamine. ATP + L-Glutamate + Ammonia <=> ADP + Orthophosphate + L-Glutamine (R00253, EC 6.3.1.2). Catalysed by glutamine synthetase: glnA (AMEJIAPC_02444).
2. L-Glutamine => Carbamoyl phosphate. 2 ATP + L-Glutamine + HCO3- + H2O <=> 2 ADP + Orthophosphate + L-Glutamate + Carbamoyl phosphate (R00575, EC 6.3.5.5). Catalysed by carbamoyl-phosphate synthase large subunit: carB (AMEJIAPC_01115); carbamoyl-phosphate synthase small subunit: carA (AMEJIAPC_01122).
3. Carbamoyl phosphate => L-Citrulline. Reaction R01398 (argF), as in step 1 of module M00844.
4. L-Citrulline => N-(L-Arginino)succinate. Reaction R01954 (argG), as in step 2 of module M00844.
5. N-(L-Arginino)succinate => L-Arginine. Reaction R01086 (argH), as in step 3 of module M00844.
6. L-Arginine => CO2 + Ammonia. Reaction R13308.

Further reactions
- N-Acetyl-L-citrulline => L-Citrulline. N-Acetyl-L-citrulline + H2O <=> Acetate + L-Citrulline (R09107, EC 3.5.1.16). Catalysed by acetylornithine deacetylase: argE.
- L-Glutamate <=> Ammonia. L-Glutamate + NAD+ + H2O <=> 2-Oxoglutarate + Ammonia + NADH + H+ (R00243, EC 1.4.1.2). Catalysed by glutamate dehydrogenase: gdh (AMEJIAPC_03944).
- L-Glutamine => Ammonia. L-Glutamine + H2O <=> L-Glutamate + Ammonia (R00256, EC 3.5.1.2, 6.3.5.5). Catalysed by carbamoyl-phosphate synthase large subunit: carB; carbamoyl-phosphate synthase small subunit: carA; phosphoribosylformylglycinamidine synthase subunit PurQ / glutaminase: purQ (AMEJIAPC_02005).
- Urea => Ammonia + HCO3-. Urea + 2 H2O <=> HCO3- + 2 Ammonia (R13420, EC 3.5.1.5). Catalysed by urease subunit alpha: ureC1 (AMEJIAPC_03695); urease subunit beta: ureB1 (AMEJIAPC_03694); urease subunit gamma: ureA1 (AMEJIAPC_03692).

Modules complete in this genome
- Ornithine biosynthesis, glutamate => ornithine (M00028)
- Arginine biosynthesis, ornithine => arginine (M00844)
